One subsystem of EMBL GEMs Lactobacillus siliginis DSM 22696, a genome-scale metabolic model of Lactobacillus siliginis DSM 22696: 57 reactions and 24 genes.
The model file names no subsystems; reactions are grouped by the subsystem or pathway that their identifiers have in BiGG, VMH, KEGG or MetaCyc, so a group may be only a fragment of its pathway.

reaction | equation | compartment | EC | gene rule | PMID
1,2 diacylglycerol transport via flipping (periplasm to cytoplasm, n-C12:0) | 1,2-Diacyl-sn-glycerol (didodecanoyl, n-C12:0) [periplasm] => 1,2-Diacyl-sn-glycerol (didodecanoyl, n-C12:0) [cytosol] | several | - | - | -
1,2 diacylglycerol transport via flipping (periplasm to cytoplasm, n-C18:0) | 1,2-Diacyl-sn-glycerol (dioctadecanoyl, n-C18:0) [periplasm] => 1,2-Diacyl-sn-glycerol (dioctadecanoyl, n-C18:0) [cytosol] | several | - | - | -
1,2 diacylglycerol transport via flipping (periplasm to cytoplasm, n-C18:1) | 1,2-Diacyl-sn-glycerol (dioctadec-11-enoyl, n-C18:1) [periplasm] => 1,2-Diacyl-sn-glycerol (dioctadec-11-enoyl, n-C18:1) [cytosol] | several | - | - | -
1,3-propanediol transporter (facilitated diffusion, periplasm) | 1,3-Propanediol [periplasm] <=> 1,3-Propanediol [cytosol] | several | - | - | -
2-Acyl-sn-glycero-3-phosphatidate (n-C16:0) transporter via facilitated diffusion (periplasm) | 2-hexadecanoyl-sn-glycerol 3-phosphate [periplasm] => 2-hexadecanoyl-sn-glycerol 3-phosphate [cytosol] | several | - | - | -
2-Acyl-sn-glycero-3-phosphoethanolamine (n-C12:0) transporter via facilitated diffusion (periplasm) | 2-Acyl-sn-glycero-3-phosphoethanolamine (n-C12:0) [periplasm] => 2-Acyl-sn-glycero-3-phosphoethanolamine (n-C12:0) [cytosol] | several | - | - | -
2-Acyl-sn-glycero-3-phosphoethanolamine (n-C14:0) transporter via facilitated diffusion (periplasm) | 2-Acyl-sn-glycero-3-phosphoethanolamine (n-C14:0) [periplasm] => 2-Acyl-sn-glycero-3-phosphoethanolamine (n-C14:0) [cytosol] | several | - | - | -
2-Acyl-sn-glycero-3-phosphoethanolamine (n-C14:1) transporter via facilitated diffusion (periplasm) | 2-Acyl-sn-glycero-3-phosphoethanolamine (n-C14:1) [periplasm] => 2-Acyl-sn-glycero-3-phosphoethanolamine (n-C14:1) [cytosol] | several | - | - | -
2-Acyl-sn-glycero-3-phosphoethanolamine (n-C16:0) transporter via facilitated diffusion (periplasm) | 2-Acyl-sn-glycero-3-phosphoethanolamine (n-C16:0) [periplasm] => 2-Acyl-sn-glycero-3-phosphoethanolamine (n-C16:0) [cytosol] | several | - | - | -
2-Acyl-sn-glycero-3-phosphoethanolamine (n-C18:0) transporter via facilitated diffusion (periplasm) | 2-Acyl-sn-glycero-3-phosphoethanolamine (n-C18:0) [periplasm] => 2-Acyl-sn-glycero-3-phosphoethanolamine (n-C18:0) [cytosol] | several | - | - | -
2-Acyl-sn-glycero-3-phosphoethanolamine (n-C18:1) transporter via facilitated diffusion (periplasm) | 2-Acyl-sn-glycero-3-phosphoethanolamine (n-C18:1) [periplasm] => 2-Acyl-sn-glycero-3-phosphoethanolamine (n-C18:1) [cytosol] | several | - | - | -
2-oxobutanoate transport out via proton symport (periplasm) | 2-Oxobutanoate [cytosol] + H+ [cytosol] => H+ [periplasm] + 2-Oxobutanoate [periplasm] | several | - | - | -
3OXOADPt LPAREN pp RPAREN | H+ [periplasm] + 3-Oxoadipate [periplasm] <=> H+ [cytosol] + 3-Oxoadipate [cytosol] | several | - | - | -
5-Dehydro-D-gluconate transport via proton symport, reversible (periplasm) | 5-Dehydro-D-gluconate [periplasm] + H+ [periplasm] <=> 5-Dehydro-D-gluconate [cytosol] + H+ [cytosol] | several | - | - | -
Aminoimidazole riboside facilitated transport periplasm | Aminoimidazole-riboside [periplasm] <=> Aminoimidazole-riboside [cytosol] | several | - | - | -
D-alanyl-D-alanine (DalaDala) transport via ABC system (periplasm) | ATP [cytosol] + H2O [cytosol] + D-Alanyl-D-alanine [periplasm] => ADP [cytosol] + D-Alanyl-D-alanine [cytosol] + H+ [cytosol] + Phosphate [cytosol] | several | - | WP_057809528.1 and WP_057809530.1 and WP_057809531.1 and WP_057809533.1 and WP_057809535.1 | -
L-alanine transport in via proton symport (periplasm) | L-Alanine [periplasm] + H+ [periplasm] => L-Alanine [cytosol] + H+ [cytosol] | several | - | WP_057810245.1 | -
Arginine/agmatine antiport (periplasm) | Agmatine [cytosol] + L-Arginine [periplasm] <=> L-Arginine [cytosol] + Agmatine [periplasm] | several | - | WP_057810263.1 | -
Arginine/ornithine antiporter (periplasm) | Ornithine [cytosol] + L-Arginine [periplasm] <=> L-Arginine [cytosol] + Ornithine [periplasm] | several | - | WP_057810093.1 or WP_057810225.1 | -
Beta-alanine transport in via proton symport (periplasm) | Beta-Alanine [periplasm] + H+ [periplasm] => Beta-Alanine [cytosol] + H+ [cytosol] | several | - | WP_057810245.1 | -
Calcium transport via ABC system (periplasm) | ATP [cytosol] + H2O [cytosol] + Calcium [periplasm] => ADP [cytosol] + Calcium [cytosol] + H+ [cytosol] + Phosphate [cytosol] | several | 3.6.3.8 | WP_057809170.1 | -
L-Cysteinylglycine (Cys-Gly) transport via ABC system (periplasm) | ATP [cytosol] + H2O [cytosol] + Cys-Gly [periplasm] => ADP [cytosol] + Cys-Gly [cytosol] + H+ [cytosol] + Phosphate [cytosol] | several | - | WP_057809528.1 and WP_057809530.1 and WP_057809531.1 and WP_057809533.1 and WP_057809535.1 | -
L-carnitine outward transport (H+ antiport) | L-Carnitine [periplasm] + H+ [periplasm] <=> L-Carnitine [cytosol] + H+ [cytosol] | several | - | - | -
L-cysteine uptake via ABC system (periplasm) | ATP [cytosol] + H2O [cytosol] + L-Cysteine [periplasm] => ADP [cytosol] + L-Cysteine [cytosol] + H+ [cytosol] + Phosphate [cytosol] | several | 3.6.3.21 | WP_057808599.1 and WP_057808600.1 and WP_057808601.1 | -
D-alanine transport in via proton symport (periplasm) | D-Alanine [periplasm] + H+ [periplasm] => D-Alanine [cytosol] + H+ [cytosol] | several | - | WP_057810245.1 | -
Deoxy D ribose transport via proton symport periplasm | H+ [periplasm] + Deoxyribose [periplasm] <=> H+ [cytosol] + Deoxyribose [cytosol] | several | - | WP_057809961.1 | -
D-serine transport in via proton symport (periplasm) | H+ [periplasm] + D-Serine [periplasm] => H+ [cytosol] + D-Serine [cytosol] | several | - | WP_057810245.1 | -
Iron (II) transport via ABC system (GTP) (periplasm) | GTP [cytosol] + H2O [cytosol] + Fe2+ [periplasm] => Fe2+ [cytosol] + GDP [cytosol] + H+ [cytosol] + Phosphate [cytosol] | several | - | WP_057809015.1 | -
Iron (III) transport via ABC system (GTP) (periplasm) | GTP [cytosol] + H2O [cytosol] + Fe3+ [periplasm] => Fe3+ [cytosol] + GDP [cytosol] + H+ [cytosol] + Phosphate [cytosol] | several | - | WP_057809015.1 | -
Enterochelin transport (secretion) | Enterochelin [cytosol] + H+ [periplasm] => H+ [cytosol] + Enterochelin [periplasm] | several | - | WP_057809495.1 | -
D-galacturonate transport via proton symport, reversible (periplasm) | D-Galacturonate [periplasm] + H+ [periplasm] <=> D-Galacturonate [cytosol] + H+ [cytosol] | several | - | - | -
D-gluconate transport via proton symport, reversible (periplasm) | D-Gluconate [periplasm] + H+ [periplasm] <=> D-Gluconate [cytosol] + H+ [cytosol] | several | - | - | -
D-glucuronate transport via proton symport, reversible (periplasm) | D-Glucuronate [periplasm] + H+ [periplasm] <=> D-Glucuronate [cytosol] + H+ [cytosol] | several | - | - | -
4-aminobutyrate/glutamate antiport (periplasm) | 4-Aminobutanoate [cytosol] + L-Glutamate [periplasm] <=> L-Glutamate [cytosol] + 4-Aminobutanoate [periplasm] | several | - | WP_057809079.1 | -
L-glutamate transport via proton symport, reversible (periplasm) | L-Glutamate [periplasm] + H+ [periplasm] <=> L-Glutamate [cytosol] + H+ [cytosol] | several | - | - | -
Glycine transport in via proton symport (periplasm) | Glycine [periplasm] + H+ [periplasm] => Glycine [cytosol] + H+ [cytosol] | several | - | WP_057810245.1 | -
H2O transport via diffusion (periplasm) | H2O [periplasm] <=> H2O [cytosol] | several | - | WP_057811753.1 (can also be spontaneous) | -
L-lysine transport in via proton symport (periplasm) | H+ [periplasm] + L-Lysine [periplasm] => H+ [cytosol] + L-Lysine [cytosol] | several | - | WP_057810468.1 | -
Melibiose transport in via symport (periplasm) | H+ [periplasm] + Melibiose [periplasm] => H+ [cytosol] + Melibiose [cytosol] | several | - | WP_057809260.1 | -
Phosphatidate transport via ABC system (n-C12:0, periplasm) | ATP [cytosol] + H2O [cytosol] + 1,2-didodecanoyl-sn-glycerol 3-phosphate [cytosol] => ADP [cytosol] + H+ [cytosol] + Phosphate [cytosol] + 1,2-didodecanoyl-sn-glycerol 3-phosphate [periplasm] | several | - | WP_057810221.1 | -
Phosphatidate transport via ABC system (n-C16:0, periplasm) | ATP [cytosol] + H2O [cytosol] + 1,2-dihexadecanoyl-sn-glycerol 3-phosphate [cytosol] => ADP [cytosol] + H+ [cytosol] + Phosphate [cytosol] + 1,2-dihexadecanoyl-sn-glycerol 3-phosphate [periplasm] | several | - | WP_057810221.1 | -
Phosphatidate transport via ABC system (n-C18:0, periplasm) | ATP [cytosol] + H2O [cytosol] + 1,2-dioctadecanoyl-sn-glycerol 3-phosphate [cytosol] => ADP [cytosol] + H+ [cytosol] + Phosphate [cytosol] + 1,2-dioctadecanoyl-sn-glycerol 3-phosphate [periplasm] | several | - | WP_057810221.1 | -
Phosphatidate transport via ABC system (n-C18:1, periplasm) | ATP [cytosol] + H2O [cytosol] + 1,2-dioctadec-11-enoyl-sn-glycerol 3-phosphate [cytosol] => ADP [cytosol] + H+ [cytosol] + Phosphate [cytosol] + 1,2-dioctadec-11-enoyl-sn-glycerol 3-phosphate [periplasm] | several | - | WP_057810221.1 | -
Phosphatidylethanolamine transport via ABC system (n-C12:0, periplasm) | ATP [cytosol] + H2O [cytosol] + Phosphatidylethanolamine (didodecanoyl, n-C12:0) [cytosol] => ADP [cytosol] + H+ [cytosol] + Phosphate [cytosol] + Phosphatidylethanolamine (didodecanoyl, n-C12:0) [periplasm] | several | - | WP_057810221.1 | -
Phosphatidylethanolamine transport via ABC system (n-C14:0, periplasm) | ATP [cytosol] + H2O [cytosol] + Phosphatidylethanolamine (ditetradecanoyl, n-C14:0) [cytosol] => ADP [cytosol] + H+ [cytosol] + Phosphate [cytosol] + Phosphatidylethanolamine (ditetradecanoyl, n-C14:0) [periplasm] | several | - | WP_057810221.1 | -
Phosphatidylethanolamine transport via ABC system (n-C14:1, periplasm) | ATP [cytosol] + H2O [cytosol] + Phosphatidylethanolamine (ditetradec-7-enoyl, n-C14:1) [cytosol] => ADP [cytosol] + H+ [cytosol] + Phosphate [cytosol] + Phosphatidylethanolamine (ditetradec-7-enoyl, n-C14:1) [periplasm] | several | - | WP_057810221.1 | -
Phosphatidylethanolamine transport via ABC system (n-C16:0, periplasm) | ATP [cytosol] + H2O [cytosol] + Phosphatidylethanolamine (dihexadecanoyl, n-C16:0) [cytosol] => ADP [cytosol] + H+ [cytosol] + Phosphate [cytosol] + Phosphatidylethanolamine (dihexadecanoyl, n-C16:0) [periplasm] | several | - | WP_057810221.1 | -
Phosphatidylethanolamine transport via ABC system (n-C18:0, periplasm) | ATP [cytosol] + H2O [cytosol] + Phosphatidylethanolamine (dioctadecanoyl, n-C18:0) [cytosol] => ADP [cytosol] + H+ [cytosol] + Phosphate [cytosol] + Phosphatidylethanolamine (dioctadecanoyl, n-C18:0) [periplasm] | several | - | WP_057810221.1 | -
Phosphatidylethanolamine transport via ABC system (n-C18:1, periplasm) | ATP [cytosol] + H2O [cytosol] + Phosphatidylethanolamine (dioctadec-11-enoyl, n-C18:1) [cytosol] => ADP [cytosol] + H+ [cytosol] + Phosphate [cytosol] + Phosphatidylethanolamine (dioctadec-11-enoyl, n-C18:1) [periplasm] | several | - | WP_057810221.1 | -
Phosphate transport in via three Na+ symporter (periplasm) | 3 Sodium [periplasm] + Phosphate [periplasm] => 3 Sodium [cytosol] + Phosphate [cytosol] | several | - | - | -
L-proline reversible transport via proton symport (periplasm) | H+ [periplasm] + L-Proline [periplasm] <=> H+ [cytosol] + L-Proline [cytosol] | several | - | WP_057811218.1 | -
Quinate transport (periplasm) | Quinate [periplasm] <=> Quinate [cytosol] | several | - | - | -
L-tryptophan reversible transport via proton symport (periplasm) | H+ [periplasm] + L-Tryptophan [periplasm] <=> H+ [cytosol] + L-Tryptophan [cytosol] | several | - | - | -
D-arabinose transport via ABC system (periplasm) | ATP [cytosol] + H2O [cytosol] + D Arabinose [periplasm] => ADP [cytosol] + H+ [cytosol] + Phosphate [cytosol] + D Arabinose [cytosol] | several | - | - | -
D-arabinose transport via proton antiport (periplasm) | H+ [periplasm] + D Arabinose [cytosol] => H+ [cytosol] + D Arabinose [periplasm] | several | - | WP_057810563.1 | -
Glutathione export via ABC system (cytoplasm to periplasm) | ATP [cytosol] + Reduced glutathione [cytosol] + H2O [cytosol] => ADP [cytosol] + H+ [cytosol] + Phosphate [cytosol] + Reduced glutathione [periplasm] | several | - | WP_057810829.1 | -
Reduced glutathione via ABC system (periplasm) | ATP [cytosol] + H2O [cytosol] + Reduced glutathione [periplasm] => ADP [cytosol] + Reduced glutathione [cytosol] + H+ [cytosol] + Phosphate [cytosol] | several | - | - | -

Genes: WP_057809528.1, WP_057809530.1, WP_057809531.1, WP_057809533.1, WP_057809535.1, WP_057810245.1, WP_057810263.1, WP_057810093.1, WP_057810225.1, WP_057809170.1, WP_057808599.1, WP_057808600.1, WP_057808601.1, WP_057810563.1, WP_057809961.1, WP_057809015.1, WP_057809495.1, WP_057809079.1, WP_057810829.1, WP_057811753.1, WP_057810468.1, WP_057809260.1, WP_057810221.1, WP_057811218.1

Subsystem: Transport, Inner Membrane